Beta oxidation of unsaturated fatty acids (n-9) (peroxisomal) in Homo sapiens
Subsystem of blankName (QuantitativeBiology/ai-hackathon-humangem), a genome-scale metabolic model of Homo sapiens. It holds 38 reactions and 9 genes.

reaction | equation | compartment | EC | gene rule | PMID
MAR03326 | FAD + hexacosenoyl-CoA -> FADH2 + trans,cis-2,17-hexacosadienoyl-CoA | peroxisome | 1.3.3.6 | ACOX3 or ACOX1 | -
MAR03327 | H2O + trans,cis-2,17-hexacosadienoyl-CoA -> 3(S)-hydroxy-hexacosenoyl-CoA | peroxisome | 4.2.1.17 | HADHA and EHHADH and ECI1 and ECI2 | -
MAR03328 | 3(S)-hydroxy-hexacosenoyl-CoA + NAD+ -> 3-oxo-hexacosenoyl-CoA + H+ + NADH | peroxisome | 1.1.1.35, 1.1.1.211 | ACAA1 and EHHADH and HSD17B4 | -
MAR03329 | 3-oxo-hexacosenoyl-CoA + CoA -> (15Z)-tetracosenoyl-CoA + acetyl-CoA | peroxisome | 2.3.1.16 | ACAA1 and MYO5B | -
MAR03330 | (15Z)-tetracosenoyl-CoA + FAD -> FADH2 + trans,cis-2,15-tetracosadienoyl-CoA | peroxisome | 1.3.3.6 | ACOX3 or ACOX1 | -
MAR03331 | H2O + trans,cis-2,15-tetracosadienoyl-CoA -> 3(S)-hydroxy-cis-15-tetracosaenoyl-CoA | peroxisome | 4.2.1.17 | HADHA and EHHADH and ECI1 and ECI2 | -
MAR03332 | 3(S)-hydroxy-cis-15-tetracosaenoyl-CoA + NAD+ -> 3-oxo-cis-15-tetracosaenoyl-CoA + H+ + NADH | peroxisome | 1.1.1.35, 1.1.1.211 | ACAA1 and EHHADH and HSD17B4 | -
MAR03333 | 3-oxo-cis-15-tetracosaenoyl-CoA + CoA -> (13Z)-docosenoyl-CoA + acetyl-CoA | peroxisome | 2.3.1.16 | ACAA1 and MYO5B | -
MAR03334 | (13Z)-docosenoyl-CoA + FAD -> FADH2 + trans,cis-2,13-docosadienoyl-CoA | peroxisome | 1.3.3.6 | ACOX3 or ACOX1 | -
MAR03335 | H2O + trans,cis-2,13-docosadienoyl-CoA -> 3(S)-hydroxy-13-cis-docosenoyl-CoA | peroxisome | 4.2.1.17 | HADHA and EHHADH and ECI1 and ECI2 | -
MAR03336 | 3(S)-hydroxy-13-cis-docosenoyl-CoA + NAD+ -> 3-oxo-13cis-docosenoyl-CoA + H+ + NADH | peroxisome | 1.1.1.35, 1.1.1.211 | ACAA1 and EHHADH and HSD17B4 | -
MAR03337 | 3-oxo-13cis-docosenoyl-CoA + CoA -> (11Z)-eicosenoyl-CoA + acetyl-CoA | peroxisome | 2.3.1.16 | ACAA1 and MYO5B | -
MAR03338 | (11Z)-eicosenoyl-CoA + FAD -> FADH2 + trans,cis-2,11-eicosadienoyl-CoA | peroxisome | 1.3.3.6 | ACOX3 or ACOX1 | -
MAR03339 | H2O + trans,cis-2,11-eicosadienoyl-CoA -> 3(S)-hydroxy-11-cis-eicosenoyl-CoA | peroxisome | 4.2.1.17 | HADHA and EHHADH and ECI1 and ECI2 | -
MAR03340 | 3(S)-hydroxy-11-cis-eicosenoyl-CoA + NAD+ -> 3-oxo-11-cis-eicosenoyl-CoA + H+ + NADH | peroxisome | 1.1.1.35, 1.1.1.211 | ACAA1 and EHHADH and HSD17B4 | -
MAR03341 | 3-oxo-11-cis-eicosenoyl-CoA + CoA -> acetyl-CoA + oleoyl-CoA | peroxisome | 2.3.1.16 | ACAA1 and MYO5B | -
MAR03342 | FAD + oleoyl-CoA -> FADH2 + trans,cis-octadeca-2,9-dienoyl-CoA | peroxisome | 1.3.3.6 | ACOX3 or ACOX1 | -
MAR03343 | H2O + trans,cis-octadeca-2,9-dienoyl-CoA -> (S)-3-hydroxyoleyleoyl-CoA | peroxisome | 4.2.1.17 | HADHA and EHHADH and ECI1 and ECI2 | -
MAR03344 | (S)-3-hydroxyoleyleoyl-CoA + NAD+ -> 3-oxooleoyl-CoA + H+ + NADH | peroxisome | 1.1.1.35, 1.1.1.211 | ACAA1 and EHHADH and HSD17B4 | -
MAR03345 | 3-oxooleoyl-CoA + CoA -> 7-hexadecenoyl-CoA + acetyl-CoA | peroxisome | 2.3.1.16 | ACAA1 and MYO5B | -
MAR03346 | 7-hexadecenoyl-CoA + FAD -> FADH2 + trans,cis-hexadeca-2,7-dienoyl-CoA | peroxisome | 1.3.3.6 | ACOX3 or ACOX1 | 1047780, 8973539, 11135616
MAR03347 | H2O + trans,cis-hexadeca-2,7-dienoyl-CoA -> (S)-3-hydroxy-7-hexadecenoyl-CoA | peroxisome | 4.2.1.17 | HADHA and EHHADH and ECI1 and ECI2 | 9920399, 10407780, 9568246, 7923814
MAR03348 | (S)-3-hydroxy-7-hexadecenoyl-CoA + NAD+ -> 3-oxo-7-hexadecenoyl-CoA + H+ + NADH | peroxisome | 1.1.1.35, 1.1.1.211 | ACAA1 and EHHADH and HSD17B4 | 7923814, 8319713, 11427448, 9920399
MAR03349 | 3-oxo-7-hexadecenoyl-CoA + CoA -> 5-tetradecenoyl-CoA + acetyl-CoA | peroxisome | 2.3.1.16 | ACAA1 and MYO5B | 7923814, 9920399, 9568246
MAR03350 | 5-tetradecenoyl-CoA + FAD -> FADH2 + trans,cis-myristo-2,5-dienoyl-CoA | peroxisome | 1.3.3.6 | ACOX3 or ACOX1 | 1047780, 8973539, 11135616
MAR03351 | H2O + trans,cis-myristo-2,5-dienoyl-CoA -> cis-(3S)-hydroxytetradec-5-enoyl-CoA | peroxisome | 4.2.1.17 | HADHA and EHHADH and ECI1 and ECI2 | 9568246, 7923814, 9920399, 10407780
MAR03352 | cis-(3S)-hydroxytetradec-5-enoyl-CoA + NAD+ -> 3-oxomyrist-5-enoyl-CoA + H+ + NADH | peroxisome | 1.1.1.35, 1.1.1.211 | ACAA1 and EHHADH and HSD17B4 | 8319713, 11427448, 9920399, 7923814
MAR03353 | 3-oxomyrist-5-enoyl-CoA + CoA -> (3Z)-dodecenoyl-CoA + acetyl-CoA | peroxisome | 2.3.1.16 | ACAA1 and MYO5B | 9920399, 9568246, 7923814
3-cis-Dodecenoyl-CoA delta3-cis-delta2-trans-isomerase | (2E)-dodecenoyl-CoA <-> (3Z)-dodecenoyl-CoA | peroxisome | 5.3.3.8 | HADHA and EHHADH and ECI1 and ECI2 | 8486162
MAR03375 | (2E)-dodecenoyl-CoA <-> (5Z)-dodecenoyl-CoA | peroxisome | 5.3.3.8 | HADHA and EHHADH and ECI1 and ECI2 | -
MAR03276 | FAD + palmitoleoyl-CoA <-> FADH2 + trans,cis-hexadeca-2,9-dienoyl-CoA | peroxisome | 1.3.99.3, 1.3.3.6 | ACOX3 or ACOX1 | 1047780, 11135616, 8973539
MAR03365 | H2O + trans,cis-hexadeca-2,9-dienoyl-CoA -> (S)-3-hydroxypalmitoleoyl-CoA | peroxisome | 4.2.1.17 | HADHA and EHHADH and ECI1 and ECI2 | 9920399, 10407780, 9568246, 7923814
MAR03367 | (S)-3-hydroxypalmitoleoyl-CoA + NAD+ -> 3-oxopalmitoleoyl-CoA + H+ + NADH | peroxisome | 1.1.1.35, 1.1.1.211 | ACAA1 and EHHADH and HSD17B4 | 7923814, 8319713, 11427448, 9920399
MAR03368 | 3-oxopalmitoleoyl-CoA + CoA -> (7Z)-tetradecenoyl-CoA + acetyl-CoA | peroxisome | 2.3.1.16 | ACAA1 and MYO5B | 7923814, 9920399, 9568246
MAR03289 | (7Z)-tetradecenoyl-CoA + FAD <-> FADH2 + trans,cis-myristo-2,7-dienoyl-CoA | peroxisome | 1.3.99.3, 1.3.3.6 | ACOX3 or ACOX1 | 1047780, 11135616, 8973539
MAR03370 | H2O + trans,cis-myristo-2,7-dienoyl-CoA -> cis-(3S)-hydroxytetradec-7-enoyl-CoA | peroxisome | 4.2.1.17 | HADHA and EHHADH and ECI1 and ECI2 | 9568246, 7923814, 9920399, 10407780
MAR03372 | cis-(3S)-hydroxytetradec-7-enoyl-CoA + NAD+ -> 3-oxomyrist-7-enoyl-CoA + H+ + NADH | peroxisome | 1.1.1.35, 1.1.1.211 | ACAA1 and EHHADH and HSD17B4 | 8319713, 11427448, 9920399, 7923814
MAR03373 | 3-oxomyrist-7-enoyl-CoA + CoA -> (5Z)-dodecenoyl-CoA + acetyl-CoA | peroxisome | 2.3.1.16 | ACAA1 and MYO5B | 9920399, 9568246, 7923814